1054460.4 (emmamglass/ProbioticsAndWomensHealth): Aminobenzoate degradation
Organism: Streptococcus pseudopneumoniae IS7493
5 reactions and 8 genes.
The model file names no subsystems; reactions are grouped by the subsystem or pathway that their identifiers have in BiGG, VMH, KEGG or MetaCyc, so a group may be only a fragment of its pathway.
Identifiers like vei:Veis_0353 are KEGG genes, often of other species, which seem to stand in for this genome's matching genes.

1. Acylamide aminohydrolase, EC 3.5.1.4
   Benzamide + H2O → Benzoate + NH3  (cytosol)
   Genes: vei:Veis_0353 or lagg:B0E33_10030 or fbt:D770_25305

2. (S)-2-Hydroxy-2-Phenylacetate:Acceptor 2-Oxidoreductase, EC 1.1.99.31
   (S)-Mandelate + FMN ⇌ Benzoylformate + FMNH2  (cytosol)
   Genes: bhm:D558_0941

3. Benzoyl phosphate phosphohydrolase, EC 3.6.1.7
   Benzoyl phosphate + H2O → Phosphate + H+ + Benzoate  (cytosol)
   Genes: std:SPPN_10130

4. 4-Nitrophenylphosphatase, EC 3.1.3.1, 3.1.3.2, 3.1.3.41
   4-Nitrophenyl phosphate + H2O ⇌ PNP + Phosphate  (cytosol)
   Genes: std:SPPN_06995 or hli:HLI_17305

5. Nitrobenzene 1,2-Dioxygenase, EC 1.14.-.-
   Nitrobenzol + O2 + 2 H+ ⇌ Nitrite + Catechol  (cytosol)
   Genes: pbm:CL52_14600

Genes: vei:Veis_0353, lagg:B0E33_10030, fbt:D770_25305, bhm:D558_0941, std:SPPN_10130, std:SPPN_06995, hli:HLI_17305, pbm:CL52_14600